One subsystem of KBase model GCF_000284315.1, a genome-scale metabolic model of Leptospirillum ferrooxidans C2-3: 5 reactions and 2 genes.
The model file names no subsystems; reactions are grouped by the subsystem or pathway that their identifiers have in BiGG, VMH, KEGG or MetaCyc, so a group may be only a fragment of its pathway.

- 2-Oxoglutarate + L-Isoleucine ⇌ L-Glutamate + 3MOP in the cytosol. L-Isoleucine:2-oxoglutarate aminotransferase (EC 2.6.1.42), encoded by LFE_RS00950.
- 2-Oxoglutarate + L-Valine ⇌ L-Glutamate + 3-Methyl-2-oxobutanoate in the cytosol. L-Valine:2-oxoglutarate aminotransferase (EC 2.6.1.42, 2.6.1.6), encoded by LFE_RS00950.
- 2-Oxoglutarate + L-Leucine ⇌ L-Glutamate + 4MOP in the cytosol. L-Leucine:2-oxoglutarate aminotransferase (EC 2.6.1.42, 2.6.1.6, 2.6.1.67), encoded by LFE_RS00950.
- H2O + Methacrylyl-CoA ⇌ (S)-3-Hydroxyisobutyryl-CoA in the cytosol. (S)-3-Hydroxyisobutyryl-CoA hydro-lyase (EC 4.2.1.17), encoded by LFE_RS11870.
- 2-methyl-3-hydroxy-butyryl-CoA ⇌ H2O + Tiglyl-CoA in the cytosol. (2S,3S)-3-Hydroxy-2-methylbutanoyl-CoA hydro-liase (EC 4.2.1.17), encoded by LFE_RS11870.

Genes: LFE_RS00950, LFE_RS11870

Subsystem: Valine, leucine and isoleucine degradation